SRR9206245.asm1 (Gibbons-Lab/2021_microbiome_course_data): Transport
Organism: an organism or community that the file does not name
157 reactions and 90 genes.
The model file names no subsystems; reactions are grouped by the subsystem or pathway that their identifiers have in BiGG, VMH, KEGG or MetaCyc, so a group may be only a fragment of its pathway.

1. 2 Phosphoglycolate transport inout via proton symport (2PGLYCt6)
   2-Phosphoglycolate [extracellular space] + H+ [extracellular space] ⇌ 2-Phosphoglycolate [cytosol] + H+ [cytosol]

2. 3 methylbutanoic acid transport H symport (3MBAt6)
   3 methylbutanoic acid [cytosol] + H+ [cytosol] ⇌ 3 methylbutanoic acid [extracellular space] + H+ [extracellular space]

3. Trans-4-Hydroxy-L-proline transport (transport mechanism unknown - evidence from biolog data) (4HPRO_LT_Et)
   Trans 4 Hydroxy L proline [extracellular space] ⇌ Trans 4 Hydroxy L proline [cytosol]

4. 5 Methylthio D ribose transport inout via proton symport (5MTRt2)
   5-Methylthio-D-ribose [extracellular space] + H+ [extracellular space] → 5-Methylthio-D-ribose [cytosol] + H+ [cytosol]

5. Acetoacetate transport (transport mechanism unknown - evidence from biolog data) (ACAC_Et)
   Acetoacetate [extracellular space] ⇌ Acetoacetate [cytosol]

6. Dipeptide transport via ABC system ala-gln (ALAGLNtr)
   Ala-Gln [extracellular space] + ATP [cytosol] + H2O [cytosol] → ADP [cytosol] + Ala-Gln [cytosol] + H+ [cytosol] + Phosphate [cytosol]
   Genes: k141_78_176

7. Dipeptide transport via ABC system ala-gly (ALAGLYtr)
   L-alanylglycine [extracellular space] + ATP [cytosol] + H2O [cytosol] → ADP [cytosol] + L-alanylglycine [cytosol] + H+ [cytosol] + Phosphate [cytosol]
   Genes: k141_78_176

8. Dipeptide transport via ABC system ala-his (ALAHIStr)
   Ala-His [extracellular space] + ATP [cytosol] + H2O [cytosol] → ADP [cytosol] + Ala-His [cytosol] + H+ [cytosol] + Phosphate [cytosol]
   Genes: k141_78_176

9. Dipeptide transport via ABC system ala-leu (ALALEUt)
   Ala-Leu [extracellular space] + ATP [cytosol] + H2O [cytosol] → ADP [cytosol] + Ala-Leu [cytosol] + H+ [cytosol] + Phosphate [cytosol]
   Genes: k141_78_176

10. Dipeptide transport via ABC system ala-thr (ALATHRtr)
   Ala-L-Thr-L [extracellular space] + ATP [cytosol] + H2O [cytosol] → ADP [cytosol] + Ala-L-Thr-L [cytosol] + H+ [cytosol] + Phosphate [cytosol]
   Genes: k141_78_176

11. L-alanine transport via ABC system (ALAabc)
   L-Alanine [extracellular space] + ATP [cytosol] + H2O [cytosol] → ADP [cytosol] + L-Alanine [cytosol] + H+ [cytosol] + Phosphate [cytosol]
   Genes: k141_29_224 or k141_33_306 or k141_86_61 or k141_98_162

12. L-arabinose transport via proton symport (ARBt2r)
   L-Arabinose [extracellular space] + H+ [extracellular space] → L-Arabinose [cytosol] + H+ [cytosol]
   Genes: k141_3_165 or k141_79_111

13. L asparagine reversible transport via proton symport (ASNt2r)
   L-Asparagine [extracellular space] + H+ [extracellular space] → L-Asparagine [cytosol] + H+ [cytosol]
   Genes: k141_3_411

14. L-aspartate transport via ABC system (ASPabc), EC 3.6.3.21
   L-Aspartate [extracellular space] + ATP [cytosol] + H2O [cytosol] → ADP [cytosol] + L-Aspartate [cytosol] + H+ [cytosol] + Phosphate [cytosol]
   Genes: k141_29_224 or k141_86_61 or k141_98_162

15. L aspartate reversible transport via proton symport (ASPt2r)
   L-Aspartate [extracellular space] + H+ [extracellular space] → L-Aspartate [cytosol] + H+ [cytosol]
   Genes: k141_3_411

16. Biotin ABC transporter (BTNt)
   ATP [cytosol] + Biotin [extracellular space] + H2O [cytosol] → ADP [cytosol] + Biotin [cytosol] + H+ [cytosol] + Phosphate [cytosol]
   Genes: k141_27_19

17. Calcium efflux  via ABC system (CA2abc1), EC 3.6.3.8
   ATP [cytosol] + Calcium [cytosol] + H2O [cytosol] → ADP [cytosol] + Calcium [extracellular space] + H+ [cytosol] + Phosphate [cytosol]
   Genes: k141_86_91

18. Cadmium transport out via ABC system (CD2abc1), EC 3.6.3.3, 3.6.3.46
   ATP [cytosol] + Cadmium [cytosol] + H2O [cytosol] → ADP [cytosol] + Cadmium [extracellular space] + H+ [cytosol] + Phosphate [cytosol]
   Genes: k141_86_76 or k141_88_264

19. Choline transport via ABC system (CHLabc)
   ATP [cytosol] + Choline [extracellular space] + H2O [cytosol] → ADP [cytosol] + Choline [cytosol] + H+ [cytosol] + Phosphate [cytosol]
   Genes: k141_57_13 or (k141_30_21 and k141_57_13)

20. Choline sulfate transport in via ABC system (CHOLSabc_1)
   ATP [cytosol] + Choline sulfate [extracellular space] + H2O [cytosol] → ADP [cytosol] + Choline sulfate [cytosol] + H+ [cytosol] + Phosphate [cytosol]
   Genes: k141_57_13

21. COAt
   CoA [extracellular space] ⇌ CoA [cytosol]

22. L-carnitine transport via ABC system (CRNabc)
   ATP [cytosol] + L-Carnitine [extracellular space] + H2O [cytosol] → ADP [cytosol] + L-Carnitine [cytosol] + H+ [cytosol] + Phosphate [cytosol]
   Genes: k141_57_13

23. L-cysteine transport via ABC system (CYSabc), EC 3.6.3.21
   ATP [cytosol] + L-Cysteine [extracellular space] + H2O [cytosol] → ADP [cytosol] + L-Cysteine [cytosol] + H+ [cytosol] + Phosphate [cytosol]
   Genes: k141_29_224 or k141_86_61 or k141_98_162

24. Major Facilitator(MFS) TCDB:2.A.1.14.6 (Clt)
   Chloride [extracellular space] ⇌ Chloride [cytosol]
   Genes: k141_33_175

25. D-alanine transport via proton symport (DALAt2r)
   D-Alanine [extracellular space] + H+ [extracellular space] → D-Alanine [cytosol] + H+ [cytosol]
   Genes: k141_22_43

26. Dipeptide transport via ABC system  ala asp (DIPEPabc1)
   Ala L asp L [extracellular space] + ATP [cytosol] + H2O [cytosol] → ADP [cytosol] + Ala L asp L [cytosol] + H+ [cytosol] + Phosphate [cytosol]
   Genes: k141_78_176

27. Dipeptide transport via ABC system  gly glu (DIPEPabc10)
   ATP [cytosol] + Gly glu L [extracellular space] + H2O [cytosol] → ADP [cytosol] + Gly glu L [cytosol] + H+ [cytosol] + Phosphate [cytosol]
   Genes: k141_78_176

28. Dipeptide transport via ABC system  met ala (DIPEPabc12)
   ATP [cytosol] + H2O [cytosol] + Met L ala L C8H16N2O3S [extracellular space] → ADP [cytosol] + H+ [cytosol] + Met L ala L C8H16N2O3S [cytosol] + Phosphate [cytosol]
   Genes: k141_78_176

29. Dipeptide transport via ABC system  gly asp (DIPEPabc13)
   ATP [cytosol] + Gly asp L [extracellular space] + H2O [cytosol] → ADP [cytosol] + Gly asp L [cytosol] + H+ [cytosol] + Phosphate [cytosol]
   Genes: k141_78_176

30. Dipeptide transport via ABC system  gly pro L (DIPEPabc14)
   ATP [cytosol] + Gly pro L C7H12N2O3 [extracellular space] + H2O [cytosol] → ADP [cytosol] + Gly pro L C7H12N2O3 [cytosol] + H+ [cytosol] + Phosphate [cytosol]
   Genes: k141_78_176

31. Dipeptide transport via ABC system  cgly (DIPEPabc15)
   ATP [cytosol] + Cys Gly [extracellular space] + H2O [cytosol] → ADP [cytosol] + Cys Gly [cytosol] + H+ [cytosol] + Phosphate [cytosol]
   Genes: k141_78_176

32. Dipeptide transport via ABC system  ala glu (DIPEPabc3)
   Ala L glu L [extracellular space] + ATP [cytosol] + H2O [cytosol] → ADP [cytosol] + Ala L glu L [cytosol] + H+ [cytosol] + Phosphate [cytosol]
   Genes: k141_78_176

33. Dipeptide transport via ABC system  gly asn (DIPEPabc8)
   ATP [cytosol] + Gly asn L [extracellular space] + H2O [cytosol] → ADP [cytosol] + Gly asn L [cytosol] + H+ [cytosol] + Phosphate [cytosol]
   Genes: k141_78_176

34. 5-Deoxy-D-ribose transport by diffusion (DRIBtex_1)
   5'-deoxyribose [cytosol] → 5'-deoxyribose [extracellular space]

35. D-serine transport via proton symport (DSERt2)
   H+ [extracellular space] + D-Serine [extracellular space] → H+ [cytosol] + D-Serine [cytosol]
   Genes: k141_22_43

36. 1-deoxy-d-xyluose transport (DXYLUDtex)
   1-deoxy-D-xylulose [extracellular space] ⇌ 1-deoxy-D-xylulose [periplasm]

37. Iron (II) transport via ABC system (FE2abc)
   ATP [cytosol] + Fe2+ [extracellular space] + H2O [cytosol] → ADP [cytosol] + Fe2+ [cytosol] + H+ [cytosol] + Phosphate [cytosol]
   Genes: k141_79_310 or k141_94_148 or k141_94_82 or (k141_79_310 and k141_85_14)

38. Iron (III) transport via ABC system (FE3abc), EC 3.6.3.30
   ATP [cytosol] + Iron (Fe3+) [extracellular space] + H2O [cytosol] → ADP [cytosol] + Iron (Fe3+) [cytosol] + H+ [cytosol] + Phosphate [cytosol]
   Genes: k141_29_224 or k141_78_11 or k141_79_310 or k141_79_311 or k141_85_13 or k141_86_275 or (k141_29_224 and k141_79_311) or (k141_79_310 and k141_79_311) or (k141_79_311 and k141_85_13) or (k141_79_311 and k141_86_275)

39. Iron  III  dicitrate transport via ABC system (FEDCabc)
   ATP [cytosol] + 2 Citrate [extracellular space] + Iron (Fe3+) [extracellular space] + H2O [cytosol] → ADP [cytosol] + 2 Citrate [cytosol] + Iron (Fe3+) [cytosol] + H+ [cytosol] + Phosphate [cytosol]
   Genes: k141_78_57 or (k141_79_310 and k141_79_311) or (k141_79_310 and k141_85_14) or (k141_79_311 and k141_86_275) or (k141_85_14 and k141_86_275)

40. D-fructose transport in via proton symport (periplasm) (FRUt3)
   D-Fructose [periplasm] + H+ [periplasm] → D-Fructose [cytosol] + H+ [cytosol]
   Genes: k141_29_102

41. D-galactonate transport via proton symport, reversible (GALCTNt2r)
   D-Galactonate [extracellular space] + H+ [extracellular space] → D-Galactonate [cytosol] + H+ [cytosol]
   Genes: k141_64_69

42. Galactarate transport in via proton symport (GALCTRt2)
   D Galactarate [extracellular space] + H+ [extracellular space] → D Galactarate [cytosol] + H+ [cytosol]

43. Galactitol transport via PEP:Pyr PTS (GALTpts)
   Galactitol [extracellular space] + Phosphoenolpyruvate [cytosol] → Galactitol 1-phosphate [cytosol] + Pyruvate [cytosol]
   Genes: k141_33_48

44. Galactose transport via PTS (GALpts)
   D-Galactose [extracellular space] + Phosphoenolpyruvate [cytosol] ⇌ D-Galactose 6-phosphate [cytosol] + Pyruvate [cytosol]

45. D-galacturonate transport via proton symport, reversible (GALURt2r)
   D-Galacturonate [extracellular space] + H+ [extracellular space] → D-Galacturonate [cytosol] + H+ [cytosol]
   Genes: k141_33_51 or k141_64_69

46. D galactose transport in via proton symport (GALt2)
   D-Galactose [extracellular space] + H+ [extracellular space] → D-Galactose [cytosol] + H+ [cytosol]
   Genes: k141_79_111 or k141_94_78 or k141_98_214

47. D gluconate transport via proton symport (GLCNt2ir)
   D Gluconate [extracellular space] + H+ [extracellular space] → D Gluconate [cytosol] + H+ [cytosol]

48. D-gluconate transport via proton symport, reversible (GLCNt2r)
   D-Gluconate [extracellular space] + H+ [extracellular space] → D-Gluconate [cytosol] + H+ [cytosol]
   Genes: k141_3_315

49. D-glucuronate transport via proton symport, reversible (GLCURt2r)
   D-Glucuronate [extracellular space] + H+ [extracellular space] → D-Glucuronate [cytosol] + H+ [cytosol]
   Genes: k141_33_51 or k141_64_69

50. L-glutamine transport via ABC system (GLNabc), EC 3.6.3.21
   ATP [cytosol] + L-Glutamine [extracellular space] + H2O [cytosol] → ADP [cytosol] + L-Glutamine [cytosol] + H+ [cytosol] + Phosphate [cytosol]
   Genes: k141_29_224 or k141_30_145 or k141_30_21 or k141_78_293 or k141_86_61 or k141_98_162

51. Glucan transport via ATP transporter (GLUCAN2abc)
   ATP [cytosol] + Beta-1,3/1,4-glucan (Barley, n=6, Glc beta1->3,4 Glc) [extracellular space] + H2O [cytosol] → ADP [cytosol] + Beta-1,3/1,4-glucan (Barley, n=6, Glc beta1->3,4 Glc) [cytosol] + H+ [cytosol] + Phosphate [cytosol]

52. Glucan transport via ATP transporter (GLUCANabc)
   ATP [cytosol] + Beta-1,3/1,4-glucan (Barley, n=4, Glc beta1->3,4 Glc) [extracellular space] + H2O [cytosol] → ADP [cytosol] + Beta-1,3/1,4-glucan (Barley, n=4, Glc beta1->3,4 Glc) [cytosol] + H+ [cytosol] + Phosphate [cytosol]

53. L-glutamate transport via ABC system (GLUabc), EC 3.6.3.21
   ATP [cytosol] + L-Glutamate [extracellular space] + H2O [cytosol] → ADP [cytosol] + L-Glutamate [cytosol] + H+ [cytosol] + Phosphate [cytosol]
   Genes: k141_29_224 or k141_78_293 or k141_86_61 or k141_98_162

54. Glycerol 3 phosphate transport in via proton symport (GLY3Pt2)
   Glycerol 3-phosphate [extracellular space] + H+ [extracellular space] → Glycerol 3-phosphate [cytosol] + H+ [cytosol]
   Genes: k141_98_130

55. Glycine betaine transport via ABC system (GLYBabc)
   ATP [cytosol] + Glycine betaine [extracellular space] + H2O [cytosol] → ADP [cytosol] + Glycine betaine [cytosol] + H+ [cytosol] + Phosphate [cytosol]
   Genes: k141_57_13 or (k141_30_21 and k141_57_13) or (k141_57_13 and k141_57_14) or (k141_57_13 and k141_57_14 and k141_57_15)

56. Glycerol-3-phosphate : phosphate antiporter (GLYC3Pt6)
   Glycerol 3-phosphate [extracellular space] + Phosphate [cytosol] → Glycerol 3-phosphate [cytosol] + Phosphate [extracellular space]
   Genes: k141_98_130

57. Gly-Cys ABC transporters (GLYCYSabc)
   ATP [cytosol] + Gly-Cys [extracellular space] + H2O [cytosol] → ADP [cytosol] + Gly-Cys [cytosol] + Phosphate [cytosol]
   Genes: k141_78_176

58. Dipeptide transport via ABC system gly-gln (GLYGLNtr)
   ATP [cytosol] + Gly-Gln [extracellular space] + H2O [cytosol] → ADP [cytosol] + Gly-Gln [cytosol] + H+ [cytosol] + Phosphate [cytosol]
   Genes: k141_78_176

59. Tripeptide transport (GLYGLYGLNtr)
   ATP [cytosol] + Glycine-glycine-glutamine tripeptide [extracellular space] + H2O [cytosol] → ADP [cytosol] + Glycine-glycine-glutamine tripeptide [cytosol] + H+ [cytosol] + Phosphate [cytosol]
   Genes: k141_78_176

60. Gly-Leu ABC transporters (GLYLEUtr)
   ATP [cytosol] + Gly-Leu [extracellular space] + H2O [cytosol] → ADP [cytosol] + Gly-Leu [cytosol] + Phosphate [cytosol]
   Genes: k141_78_176

61. Dipeptide transport via ABC system gly-met (GLYMETtr)
   ATP [cytosol] + Gly-Met [extracellular space] + H2O [cytosol] → ADP [cytosol] + Gly-Met [cytosol] + H+ [cytosol] + Phosphate [cytosol]
   Genes: k141_78_176

62. Gly-Phe ABC transporters (GLYPHEtr)
   ATP [cytosol] + Gly-Phe [extracellular space] + H2O [cytosol] → ADP [cytosol] + Gly-Phe [cytosol] + Phosphate [cytosol]
   Genes: k141_78_176

63. Gly-Try ABC transporters (GLYTYRabc)
   ATP [cytosol] + Gly-Tyr [extracellular space] + H2O [cytosol] → ADP [cytosol] + Gly-Tyr [cytosol] + Phosphate [cytosol]
   Genes: k141_78_176

64. Glycine transport via ABC system (GLYabcpp)
   ATP [cytosol] + Glycine [periplasm] + H2O [cytosol] → ADP [cytosol] + Glycine [cytosol] + H+ [cytosol] + Phosphate [cytosol]
   Genes: k141_86_61 or k141_9_136

65. Glutathione transport (GTHRDt2_1)
   ATP [cytosol] + Reduced glutathione [extracellular space] + H2O [cytosol] → ADP [cytosol] + Reduced glutathione [cytosol] + H+ [cytosol] + Phosphate [cytosol]
   Genes: k141_98_162

66. H2s transport (diffusion) (H2St1)
   Hydrogen sulfide [cytosol] ⇌ Hydrogen sulfide [extracellular space]
   Genes: none (spontaneous)

67. Bicarbonate transport via ABC (HCO3abc)
   ATP [cytosol] + H2O [cytosol] + Bicarbonate [extracellular space] → ADP [cytosol] + H+ [cytosol] + Bicarbonate [cytosol] + Phosphate [cytosol]
   Genes: k141_94_82

68. Heme transport via ABC system (HEMEti), EC 3.6.3.41
   ATP [cytosol] + H2O [cytosol] + Protoheme [extracellular space] → ADP [cytosol] + H+ [cytosol] + Protoheme [cytosol] + Phosphate [cytosol]
   Genes: k141_85_14

69. L-histidine transport via ABC system (HISabc), EC 3.6.3.21
   ATP [cytosol] + H2O [cytosol] + L-Histidine [extracellular space] → ADP [cytosol] + H+ [cytosol] + L-Histidine [cytosol] + Phosphate [cytosol]
   Genes: k141_29_224 or k141_33_304 or k141_86_61 or k141_98_162

70. Hydroxymethl pyrimidine phosphate ABC transport (HMPPtr)
   4-Amino-5-hydroxymethyl-2-methylpyrimidine [extracellular space] + ATP [cytosol] + H2O [cytosol] → 4-Amino-5-hydroxymethyl-2-methylpyrimidine [cytosol] + ADP [cytosol] + H+ [cytosol] + Phosphate [cytosol]
   Genes: k141_94_8

71. Na+/succinate symporter (HMR_9610)
   Sodium [extracellular space] + Succinate [extracellular space] → Sodium [cytosol] + Succinate [cytosol]
   Genes: k141_78_93

72. Ydroxyphenylacetate transport in via proton symporter (HPACt2r)
   4-Hydroxyphenylacetate [extracellular space] + H+ [extracellular space] → 4-Hydroxyphenylacetate [cytosol] + H+ [cytosol]

73. L-isoleucine transport via ABC system (ILEabc)
   ATP [cytosol] + H2O [cytosol] + L-Isoleucine [extracellular space] → ADP [cytosol] + H+ [cytosol] + L-Isoleucine [cytosol] + Phosphate [cytosol]
   Genes: k141_29_224 or k141_33_306 or k141_86_61 or k141_98_162

74. Inositol transport in via ABC transport (INSTabc)
   ATP [cytosol] + H2O [cytosol] + Myo-Inositol [extracellular space] → ADP [cytosol] + H+ [cytosol] + Myo-Inositol [cytosol] + Phosphate [cytosol]
   Genes: k141_93_30

75. Inositol transport in via proton symport (INSTt2)
   H+ [extracellular space] + Myo-Inositol [extracellular space] → H+ [cytosol] + Myo-Inositol [cytosol]
   Genes: k141_79_111 or k141_9_99

76. Lactose transport via ABC system (import) (LCTSabc)
   ATP [cytosol] + H2O [cytosol] + Lactose [extracellular space] → ADP [cytosol] + H+ [cytosol] + Lactose [cytosol] + Phosphate [cytosol]

77. Cysteate transport via ABC system (LCYSTabc)
   L-Cysteate [extracellular space] + ATP [cytosol] + H2O [cytosol] → L-Cysteate [cytosol] + ADP [cytosol] + H+ [cytosol] + Phosphate [cytosol]
   Genes: k141_88_318

78. L-leucine transport via ABC system (LEUabc)
   ATP [cytosol] + H2O [cytosol] + L-Leucine [extracellular space] → ADP [cytosol] + H+ [cytosol] + L-Leucine [cytosol] + Phosphate [cytosol]
   Genes: k141_29_224 or k141_33_306 or k141_86_61 or k141_98_162

79. Lipoate transport via proton symport (LIPOPBt)
   H+ [extracellular space] + Lipoate [extracellular space] → H+ [cytosol] + Lipoate [cytosol]
   Genes: k141_16_30

80. Laminoribiose transport via ABC-transporter (LMN2abc)
   ATP [cytosol] + H2O [cytosol] + Laminaribiose [extracellular space] → ADP [cytosol] + H+ [cytosol] + Laminaribiose [cytosol] + Phosphate [cytosol]

81. Tripeptide transport (LYSGLUGLYtr)
   ATP [cytosol] + H2O [cytosol] + Lysine-glutamine-glycine tripeptide [extracellular space] → ADP [cytosol] + H+ [cytosol] + Lysine-glutamine-glycine tripeptide [cytosol] + Phosphate [cytosol]
   Genes: k141_78_176

82. D-Malate transport (transport mechanism unknown - evidence from biolog data) (MAL_D_Et)
   D-Malate [extracellular space] ⇌ D-Malate [cytosol]

83. L malate reversible transport via proton symport (MALt2r)
   H+ [extracellular space] + L-Malate [extracellular space] → H+ [cytosol] + L-Malate [cytosol]
   Genes: k141_3_411

84. Namalate symporter (MALt4)
   L-Malate [extracellular space] + Sodium [extracellular space] → L-Malate [cytosol] + Sodium [cytosol]
   Genes: k141_78_93

85. Mannotetraose transport via ABC transporter (MANTTRabc)
   ATP [cytosol] + H2O [cytosol] + Mannotetraose [extracellular space] → ADP [cytosol] + H+ [cytosol] + Mannotetraose [cytosol] + Phosphate [cytosol]

86. L methionine R oxide transport via ABC system (METSRabc)
   ATP [cytosol] + H2O [cytosol] + L methionine R oxide [extracellular space] → ADP [cytosol] + H+ [cytosol] + L methionine R oxide [cytosol] + Phosphate [cytosol]
   Genes: k141_57_13

87. L methionine S oxide transport via ABC system (METSabc)
   ATP [cytosol] + H2O [cytosol] + L Methionine S oxide [extracellular space] → ADP [cytosol] + H+ [cytosol] + L Methionine S oxide [cytosol] + Phosphate [cytosol]
   Genes: k141_57_13

88. L-methionine transport via ABC system (METabc)
   ATP [cytosol] + H2O [cytosol] + L-Methionine [extracellular space] → ADP [cytosol] + H+ [cytosol] + L-Methionine [cytosol] + Phosphate [cytosol]
   Genes: k141_15_50 or k141_29_224 or k141_30_21 or k141_57_13 or k141_86_61 or k141_98_162

89. Na+/fumarate symporter (MFUMt8)
   Fumarate [extracellular space] + Sodium [extracellular space] → Fumarate [cytosol] + Sodium [cytosol]
   Genes: k141_78_93

90. Methanesulfonate transport via ABC system (MSO3abc)
   ATP [cytosol] + H2O [cytosol] + Methanesulfonate [extracellular space] → ADP [cytosol] + H+ [cytosol] + Methanesulfonate [cytosol] + Phosphate [cytosol]
   Genes: k141_88_318

91. NADH: quinone oxidoreductas, NQR-type (NADHNQR)
   4 H+ [cytosol] + Sodium [cytosol] + NADH [cytosol] + Ubiquinone-8 [cytosol] → 3 H+ [periplasm] + Sodium [periplasm] + NAD+ [cytosol] + Ubiquinol-8 [cytosol]
   Genes: k141_88_283 and k141_88_284 and k141_88_285 and k141_88_287

92. Potassium/sodium symport system (periplasm) (NAKt2pp)
   Potassium [periplasm] + Sodium [periplasm] → Potassium [cytosol] + Sodium [cytosol]
   Genes: k141_67_16

93. Potassium transport via uniport (facilitated diffusion) (Kt1)
   Potassium [extracellular space] ⇌ Potassium [cytosol]
   Genes: k141_22_50

94. NAKtr
   Potassium [cytosol] + Sodium [extracellular space] → Potassium [extracellular space] + Sodium [cytosol]
   Genes: k141_67_47

95. Potassium ABC transporter (Kabc), EC 3.6.3.10, 3.6.3.12
   ATP [cytosol] + H2O [cytosol] + Potassium [extracellular space] → ADP [cytosol] + H+ [cytosol] + Potassium [cytosol] + Phosphate [cytosol]
   Genes: k141_72_16 or k141_72_17 or k141_9_76 or (k141_72_15 and k141_72_16 and k141_72_17)

96. Sodium proton antiporter (H:NA is 2) (NAt3_2)
   2 H+ [extracellular space] + Sodium [cytosol] → 2 H+ [cytosol] + Sodium [extracellular space]
   Genes: k141_33_90 or k141_98_164 or (k141_81_87 and k141_98_164)

97. Ammonia ireversible transport (periplasm) (NH4tpp_1)
   H+ [periplasm] + Ammonium [periplasm] → H+ [cytosol] + Ammonium [cytosol]
   Genes: k141_78_100

98. Octadecenoate transport via proton symport (OCDCEAt2pp)
   H+ [periplasm] + Octadecenoate (n-C18:1) [periplasm] → H+ [cytosol] + Octadecenoate (n-C18:1) [cytosol]

99. OXAt_1
   Oxalate [extracellular space] ⇌ Oxalate [cytosol]

100. PIMEtr
   Pimelate [extracellular space] → Pimelate [cytosol]

101. Phosphate transport via ABC system (PIabc), EC 3.6.3.27
   ATP [cytosol] + H2O [cytosol] + Phosphate [extracellular space] → ADP [cytosol] + H+ [cytosol] + 2 Phosphate [cytosol]
   Genes: k141_24_46 or k141_24_47 or k141_24_48 or k141_24_49 or k141_67_46 or (k141_24_47 and k141_24_49) or (k141_24_48 and k141_24_49) or (k141_24_46 and k141_24_47 and k141_24_49) or (k141_24_46 and k141_24_48 and k141_24_49) or (k141_24_47 and k141_24_48 and k141_24_49) or (k141_24_46 and k141_24_47 and k141_24_48 and k141_24_49)

102. Phosphate transport in/out via three Na+ symporter (PIt7)
   3 Sodium [extracellular space] + Phosphate [extracellular space] → 3 Sodium [cytosol] + Phosphate [cytosol]
   Genes: k141_86_87

103. Inorganic diphosphatase (sodium translocation) (PPANA)
   H2O [cytosol] + Sodium [cytosol] + Diphosphate [cytosol] → H+ [cytosol] + Sodium [extracellular space] + 2 Phosphate [cytosol]
   Genes: k141_98_375

104. Propanoyl phosphate transport (transport mechanism unknown - evidence from biolog data) (PPAP_Et)
   Propanoyl phosphate [extracellular space] ⇌ Propanoyl phosphate [cytosol]

105. Diphosphate transport in via ABC system (PPIabc)
   ATP [cytosol] + H2O [cytosol] + Diphosphate [extracellular space] → ADP [cytosol] + H+ [cytosol] + Phosphate [cytosol] + Diphosphate [cytosol]
   Genes: k141_24_46 and k141_24_47 and k141_24_49

106. Diphosphate transporter, (PPItex)
   H+ [extracellular space] + Diphosphate [extracellular space] → H+ [cytosol] + Diphosphate [cytosol]
   Genes: k141_67_46

107. L-proline transport via ABC system (PROabc)
   ATP [cytosol] + H2O [cytosol] + L-Proline [extracellular space] → ADP [cytosol] + H+ [cytosol] + Phosphate [cytosol] + L-Proline [cytosol]
   Genes: k141_29_224 or k141_86_61 or k141_98_162 or (k141_57_13 and k141_57_14) or (k141_57_13 and k141_57_14 and k141_57_15)

108. Putrescine transport via ABC system (PTRCabc), EC 3.6.3.31
   ATP [cytosol] + H2O [cytosol] + Putrescine [extracellular space] → ADP [cytosol] + H+ [cytosol] + Phosphate [cytosol] + Putrescine [cytosol]
   Genes: k141_78_11 or (k141_78_11 and k141_78_12) or (k141_78_11 and k141_78_13) or (k141_78_11 and k141_78_12 and k141_78_13) or (k141_78_11 and k141_78_12 and k141_78_13 and k141_78_14)

109. Agmatine/putrescine antiporter (periplasm) (AGMPTRCtpp)
   Agmatine [periplasm] + Putrescine [cytosol] ⇌ Agmatine [cytosol] + Putrescine [periplasm]

110. Riboflavin transport in via proton symport (RIBFLVt2)
   H+ [extracellular space] + Riboflavin C17H20N4O6 [extracellular space] → H+ [cytosol] + Riboflavin C17H20N4O6 [cytosol]
   Genes: k141_27_19

111. SALCt
   Salicylate [extracellular space] ⇌ Salicylate [cytosol]

112. Tripeptide transport (SERGLUGLNtr)
   ATP [cytosol] + H2O [cytosol] + Serine-glutamine-glycine tripeptide [extracellular space] → ADP [cytosol] + H+ [cytosol] + Phosphate [cytosol] + Serine-glutamine-glycine tripeptide [cytosol]
   Genes: k141_78_176

113. L-serine transport via ABC system (periplasm) (SERabcpp)
   ATP [cytosol] + H2O [cytosol] + L-Serine [periplasm] → ADP [cytosol] + H+ [cytosol] + Phosphate [cytosol] + L-Serine [cytosol]
   Genes: k141_9_136

114. Siderophore Mediated Iron Acquisition: Staphyloferrin A transport via ABC (SMIA1abc)
   ATP [cytosol] + H2O [cytosol] + Iron bound extracellular staphyloferrin B [extracellular space] → ADP [cytosol] + Fe2+ [cytosol] + H+ [cytosol] + Phosphate [cytosol] + Staphyloferrin B [cytosol]
   Genes: k141_79_310

115. STFRNBt
   Staphyloferrin B [cytosol] → Staphyloferrin B [extracellular space]

116. Siderophore Mediated Iron Acquisition: Staphyloferrin B transport via ABC (SMIA2abc)
   ATP [cytosol] + H2O [cytosol] + Iron bound extracellular staphyloferrin A [extracellular space] → ADP [cytosol] + Fe2+ [cytosol] + H+ [cytosol] + Phosphate [cytosol] + Staphyloferrin A [cytosol]
   Genes: k141_79_310 and k141_85_14

117. Siderophore Mediated Iron Acquisition: Staphyloferrin A export (SMIA1Eabc)
   ATP [cytosol] + H2O [cytosol] + Staphyloferrin A [cytosol] → ADP [cytosol] + H+ [cytosol] + Phosphate [cytosol] + Staphyloferrin A [extracellular space]
   Genes: k141_79_310

118. Sulfate transport in via proton symport (SO4t2)
   H+ [extracellular space] + Sulfate [extracellular space] → H+ [cytosol] + Sulfate [cytosol]
   Genes: k141_86_189

119. Spermidine transport via ABC system (SPMDabc), EC 3.6.3.31
   ATP [cytosol] + H2O [cytosol] + Spermidine [extracellular space] → ADP [cytosol] + H+ [cytosol] + Phosphate [cytosol] + Spermidine [cytosol]
   Genes: k141_78_11 or k141_78_13 or (k141_78_11 and k141_78_12) or (k141_78_11 and k141_78_13) or (k141_78_11 and k141_78_12 and k141_78_13) or (k141_78_11 and k141_78_12 and k141_78_13 and k141_78_14)

120. Sulfate transport via ABC system (SULabc), EC 3.6.3.25
   ATP [cytosol] + H2O [cytosol] + Sulfate [extracellular space] → ADP [cytosol] + H+ [cytosol] + Phosphate [cytosol] + Sulfate [cytosol]
   Genes: k141_15_59 or k141_29_224 or k141_33_304 or k141_79_310 or k141_86_189

121. Sulfur diffusion (St)
   Sulfur [extracellular space] ⇌ Sulfur [cytosol]
   Genes: none (spontaneous)

122. D-tartrate transport (transport mechanism unknown - evidence from biolog data) (TARTR_D_Et)
   D-tartrate [extracellular space] ⇌ D-tartrate [cytosol]

123. Taurine transport via ABC system (TAURabc), EC 3.6.3.36
   ATP [cytosol] + H2O [cytosol] + Taurine [extracellular space] → ADP [cytosol] + H+ [cytosol] + Phosphate [cytosol] + Taurine [cytosol]
   Genes: k141_88_318

124. Thiamine transport via ABC system (THMabc)
   ATP [cytosol] + H2O [cytosol] + Thiamin [extracellular space] → ADP [cytosol] + H+ [cytosol] + Phosphate [cytosol] + Thiamin [cytosol]
   Genes: k141_94_8

125. Thiosulfate transport via ABC system (TSULabc), EC 3.6.3.25
   ATP [cytosol] + H2O [cytosol] + Thiosulfate [extracellular space] → ADP [cytosol] + H+ [cytosol] + Phosphate [cytosol] + Thiosulfate [cytosol]
   Genes: k141_79_310

126. Urate permease (URATEt_1)
   H+ [extracellular space] + Urate [extracellular space] → H+ [cytosol] + Urate [cytosol]
   Genes: k141_22_40 or k141_78_285

127. Uracil transport in via proton symport (URAt2)
   H+ [extracellular space] + Uracil [extracellular space] → H+ [cytosol] + Uracil [cytosol]
   Genes: k141_22_40 or k141_78_285

128. L-valine transport via ABC system (VALabc)
   ATP [cytosol] + H2O [cytosol] + L-Valine [extracellular space] → ADP [cytosol] + H+ [cytosol] + Phosphate [cytosol] + L-Valine [cytosol]
   Genes: k141_29_224 or k141_33_306 or k141_86_61 or k141_98_162

129. Xanthine transport in via proton symport (XANt2)
   H+ [extracellular space] + Xanthine [extracellular space] → H+ [cytosol] + Xanthine [cytosol]
   Genes: k141_22_40 or k141_78_285

130. Xylotriose ABC transport (XYL3abc)
   ATP [cytosol] + H2O [cytosol] + Xylotriose [extracellular space] → ADP [cytosol] + H+ [cytosol] + Phosphate [cytosol] + Xylotriose [cytosol]
   Genes: k141_30_159

131. Oligo-xylan ABC transport (XYLANabc)
   ATP [cytosol] + H2O [cytosol] + Xylan (4 backbone units, 1 glcur side chain) [extracellular space] → ADP [cytosol] + H+ [cytosol] + Phosphate [cytosol] + Xylan (4 backbone units, 1 glcur side chain) [cytosol]
   Genes: k141_30_159

132. Xylobiose ABC transport (XYLBabc)
   ATP [cytosol] + H2O [cytosol] + Xylobiose [extracellular space] → ADP [cytosol] + H+ [cytosol] + Phosphate [cytosol] + Xylobiose [cytosol]
   Genes: k141_30_159

133. D-xylose transport via ABC system (XYLabc)
   ATP [cytosol] + H2O [cytosol] + D-Xylose [extracellular space] → ADP [cytosol] + H+ [cytosol] + Phosphate [cytosol] + D-Xylose [cytosol]
   Genes: k141_30_159 or k141_78_158

134. D-xylose transport in via proton symport (XYLt2)
   H+ [extracellular space] + D-Xylose [extracellular space] → H+ [cytosol] + D-Xylose [cytosol]
   Genes: k141_29_102 or k141_79_111

135. Zinc transport via ABC system (ZNabc), EC 3.6.3.5
   ATP [cytosol] + H2O [cytosol] + Zinc [extracellular space] → ADP [cytosol] + H+ [cytosol] + Phosphate [cytosol] + Zinc [cytosol]
   Genes: k141_86_275 or k141_86_76 or k141_98_173 or (k141_79_133 and k141_86_275)

136. Facilitated diffusion (r0963)
   Folate [extracellular space] → Folate [cytosol]
   Genes: k141_27_19

137. Acetoin transport via ABC system (ACTNabc)
   R Acetoin [extracellular space] + ATP [cytosol] + H2O [cytosol] → R Acetoin [cytosol] + ADP [cytosol] + H+ [cytosol] + Phosphate [cytosol]
   Genes: k141_15_50 or (k141_78_293 and k141_93_30)

138. Acetoin efflux  via ABC system (ACTNabc1)
   R Acetoin [cytosol] + ATP [cytosol] + H2O [cytosol] → R Acetoin [extracellular space] + ADP [cytosol] + H+ [cytosol] + Phosphate [cytosol]
   Genes: k141_78_293 and k141_93_30

139. Cobalt (Co+2) transport via diffusion (extracellular to cytoplasm) (COBALTt5)
   Co2+ [cytosol] ⇌ Co2+ [extracellular space]
   Genes: k141_64_20 or k141_98_372

140. Cobalt transport via ABC system (COabc)
   ATP [cytosol] + Co2+ [extracellular space] + H2O [cytosol] → ADP [cytosol] + Co2+ [cytosol] + H+ [cytosol] + Phosphate [cytosol]
   Genes: k141_27_19 or k141_44_93 or k141_88_318 or k141_98_173

141. Copper transport via ABC system (Cuabc), EC 3.6.3.4
   ATP [cytosol] + Copper [extracellular space] + H2O [cytosol] → ADP [cytosol] + Copper [cytosol] + H+ [cytosol] + Phosphate [cytosol]
   Genes: k141_88_264

142. Copper export via ATPase (Cut1), EC 3.6.3.4
   ATP [cytosol] + Copper [cytosol] + H2O [cytosol] → ADP [cytosol] + Copper [extracellular space] + H+ [cytosol] + Phosphate [cytosol]
   Genes: k141_88_264

143. LACLt2
   L-Lactate [extracellular space] ⇌ L-Lactate [cytosol]
   Genes: k141_30_108

144. Malate HNa lactate antiporter (MALt10)
   2 H+ [extracellular space] + L-Lactate [cytosol] + L-Malate [extracellular space] + Sodium [cytosol] → 2 H+ [cytosol] + L-Lactate [extracellular space] + L-Malate [cytosol] + Sodium [extracellular space]
   Genes: k141_81_87

145. D-methionine transport via ABC system (METDabc)
   ATP [cytosol] + H2O [cytosol] + D-Methionine [extracellular space] → ADP [cytosol] + H+ [cytosol] + D-Methionine [cytosol] + Phosphate [cytosol]
   Genes: k141_15_50 or k141_30_21 or k141_57_13 or (k141_33_304 and k141_57_14)

146. Methionine antiporter (METte)
   H+ [extracellular space] + D-Methionine [cytosol] → H+ [cytosol] + D-Methionine [extracellular space]
   Genes: k141_78_25

147. Magnesium transport via ABC system (MG2abc), EC 3.6.3.2
   ATP [cytosol] + H2O [cytosol] + Magnesium [extracellular space] → ADP [cytosol] + H+ [cytosol] + Magnesium [cytosol] + Phosphate [cytosol]
   Genes: k141_93_74 or k141_98_372

148. Magnesium transport in/out via permease (no H+) (MGt5)
   Magnesium [cytosol] ⇌ Magnesium [extracellular space]
   Genes: k141_22_48 or k141_33_117 or k141_64_20 or k141_98_372

149. Manganese transport via ABC system (MNabc), EC 3.6.3.35
   ATP [cytosol] + H2O [cytosol] + Manganese [extracellular space] → ADP [cytosol] + H+ [cytosol] + Manganese [cytosol] + Phosphate [cytosol]
   Genes: k141_86_275 or k141_94_8 or (k141_79_133 and k141_86_275)

150. Mn2t
   2 H+ [extracellular space] + Manganese [cytosol] → 2 H+ [cytosol] + Manganese [extracellular space]
   Genes: k141_78_239

151. Manganese transport in via proton symport (MNt2)
   H+ [extracellular space] + Manganese [extracellular space] → H+ [cytosol] + Manganese [cytosol]
   Genes: k141_78_239

152. Molybdate transport via ABC system (MOBDabc), EC 3.6.3.29
   ATP [cytosol] + H2O [cytosol] + Molybdate [extracellular space] → ADP [cytosol] + H+ [cytosol] + Molybdate [cytosol] + Phosphate [cytosol]
   Genes: k141_75_3 or (k141_78_13 and k141_94_82)

153. T06232b (MOBDabc_rev), EC 3.6.3.29
   ATP [cytosol] + H2O [cytosol] + Molybdate [cytosol] → ADP [cytosol] + H+ [cytosol] + Molybdate [extracellular space] + Phosphate [cytosol]
   Genes: k141_78_13 and k141_94_82

154. Nickel transport via ABC system (NIabc), EC 3.6.3.24
   ATP [cytosol] + H2O [cytosol] + Nickel [extracellular space] → ADP [cytosol] + H+ [cytosol] + Nickel [cytosol] + Phosphate [cytosol]
   Genes: k141_86_61

155. Nickel transport in/out via permease(noH+) (NIt5)
   Nickel [cytosol] ⇌ Nickel [extracellular space]
   Genes: k141_64_20

156. D-ribose transport via ABC system (RIBabc), EC 3.6.3.17
   ATP [cytosol] + H2O [cytosol] + D-Ribose [extracellular space] → ADP [cytosol] + H+ [cytosol] + Phosphate [cytosol] + D-Ribose [cytosol]
   Genes: k141_27_19 or k141_78_158 or k141_98_381

157. D ribose transport out via ABC system (RIBabc1)
   ATP [cytosol] + H2O [cytosol] + D-Ribose [cytosol] → ADP [cytosol] + H+ [cytosol] + Phosphate [cytosol] + D-Ribose [extracellular space]
   Genes: k141_98_381

Genes: k141_15_50, k141_78_293, k141_93_30, k141_78_176, k141_29_224, k141_33_306, k141_86_61, k141_98_162, k141_3_165, k141_79_111, k141_3_411, k141_27_19, k141_86_91, k141_86_76, k141_88_264, k141_57_13, k141_30_21, k141_64_20, k141_98_372, k141_44_93, k141_88_318, k141_98_173, k141_33_175, k141_22_43, k141_79_310, k141_94_148, k141_94_82, k141_85_14, k141_78_11, k141_79_311, k141_85_13, k141_86_275, k141_78_57, k141_29_102, k141_64_69, k141_33_48, k141_33_51, k141_94_78, k141_98_214, k141_3_315, k141_30_145, k141_98_130, k141_57_14, k141_57_15, k141_9_136, k141_33_304, k141_94_8, k141_78_93, k141_9_99, k141_72_16, k141_72_17, k141_9_76, k141_72_15, k141_22_50, k141_30_108, k141_16_30, k141_81_87, k141_78_25, k141_93_74, k141_22_48, k141_33_117, k141_79_133, k141_78_239, k141_75_3, k141_78_13, k141_88_283, k141_88_284, k141_88_285, k141_88_287, k141_67_16, k141_67_47, k141_33_90, k141_98_164, k141_78_100, k141_24_46, k141_24_47, k141_24_48, k141_24_49, k141_67_46, k141_86_87, k141_98_375, k141_78_12, k141_78_14, k141_78_158, k141_98_381, k141_86_189, k141_15_59, k141_22_40, k141_78_285, k141_30_159